One subsystem of 2702.516 (emmamglass/bacterialvaginosis_interactions), a genome-scale metabolic model of Gardnerella vaginalis: 13 reactions and 11 genes.
The model file names no subsystems; reactions are grouped by the subsystem or pathway that their identifiers have in BiGG, VMH, KEGG or MetaCyc, so a group may be only a fragment of its pathway.
Identifiers like car:cauri_1343 are KEGG genes, often of other species, which seem to stand in for this genome's matching genes.

1. L-Ornithine Ammonia-Lyase (Cyclizing; L-Proline-Forming), EC 4.3.1.12
   Ornithine → L-Proline + NH3  (cytosol)
   Genes: car:cauri_1343

2. Proline Racemase, EC 5.1.1.4
   L-Proline → D-Proline  (cytosol)
   Genes: hdi:HDIA_0807

3. 1-pyrroline-5-carboxylate reductase, EC 1.5.1.2
   NADP + L-Proline ⇌ 1-Pyrroline-5-carboxylate + NADPH + 2 H+  (cytosol)
   Genes: gva:HMPREF0424_0647

4. 1-pyrroline-5-carboxylate reductase, EC 1.5.1.2
   NAD + L-Proline ⇌ NADH + 2 H+ + 1-Pyrroline-5-carboxylate  (cytosol)
   Genes: gva:HMPREF0424_0647

5. 4-Guanidinobutanamide amidohydrolase, EC 3.5.1.4
   4-Guanidinobutanamide + H2O → 4-Guanidinobutanoate + NH3  (cytosol)
   Genes: lagg:B0E33_10030 or vei:Veis_0353

6. L-erythro-4-Hydroxyglutamate:2-oxoglutarate aminotransferase, EC 2.6.1.1, 2.6.1.23
   (2S,4R)-2-amino-4-hydroxypentanedioate + 2-Oxoglutarate ⇌ (2R)-2-hydroxy-4-oxopentanedioate + L-Glutamate  (cytosol)
   Genes: gva:HMPREF0424_1220

7. ATP-L-glutamate 5-phosphotransferase, EC 2.7.2.11
   ATP + L-Glutamate ⇌ ADP + L-Glutamyl 5-phosphate  (cytosol)
   Genes: gva:HMPREF0424_1221

8. Glutamate-5-Semialdehyde Dehydrogenase, Glyoxysome, EC 1.2.1.41
   L-Glutamyl 5-phosphate + NADPH + H+ → L-Glutamate5-semialdehyde + NADP + Phosphate  (cytosol)
   Genes: gva:HMPREF0424_1018

9. Acetyl-Coa:Putrescine N-Acetyltransferase, EC 2.3.1.57
   Putrescine + Acetyl-CoA → N-Acetylputrescine + CoA + H+  (cytosol)
   Genes: vmi:AL543_00640

10. HPROa, EC 1.5.1.2
   trans-4-Hydroxy-L-proline + NAD ⇌ 3-Hydroxy-L-1-pyrroline-5-carboxylate + NADH + 2 H+  (cytosol)
   Genes: gva:HMPREF0424_0647

11. L-hydroxyproline dehydrogenase (NADP), EC 1.5.1.2
   NADP + trans-4-Hydroxy-L-proline ⇌ NADPH + 2 H+ + 3-Hydroxy-L-1-pyrroline-5-carboxylate  (cytosol)
   Genes: gva:HMPREF0424_0647

12. Creatinine amidohydrolase, EC 3.5.2.10
   Creatinine + H2O ⇌ Creatine  (cytosol)
   Genes: crs:FQB35_12790

13. rxn05124, EC 1.4.3.-, 1.4.3.M3
   gamma-L-Glutamylputrescine + H2O + O2 → gamma-glutamyl-gamma-butyraldehyde + H2O2 + NH3  (cytosol)
   Genes: bac:BamMC406_5161

Subsystem: Arginine and proline metabolism